AGORA2 Salmonella enterica subsp enterica serovar Enteritidis str 607308 19: Aminosugar metabolism
Organism: Salmonella enterica subsp enterica serovar Enteritidis str 607308 19
16 reactions and 16 genes.

1. N-Acetylglucosamine Kinase, EC 2.7.1.59
   N-acetyl-D-glucosamine + ATP → N-acetyl-D-glucosamine 6-phosphate(2-) + ADP + proton  (cytosol)

2. N-Acetylglucosamine-6-Phosphate Deacetylase, EC 3.5.1.25
   N-acetyl-D-glucosamine 6-phosphate(2-) + Water → Acetate + D-Glucosamine 6-phosphate  (cytosol)
   Genes: SEEE0819_RS37900

3. Glucosamine-6-Phosphate Deaminase, EC 3.5.99.6
   D-Glucosamine 6-phosphate + Water → D-Fructose 6-phosphate + Ammonium  (cytosol)
   Genes: SEEE0819_RS37895

4. Glutamine-Fructose-6-Phosphate Transaminase, EC 2.6.1.16
   D-Fructose 6-phosphate + L-glutamine → D-Glucosamine 6-phosphate + L-glutamate  (cytosol)
   Genes: 887069.3.133.peg or 887069.3.62.peg

5. N-acetylmannosamine 6-phosphate epimerase, EC 5.1.3.9
   N-acetyl-D-mannosamine 6-phosphate(2-) ⇌ N-acetyl-D-glucosamine 6-phosphate(2-)  (cytosol)
   Genes: SEEE0819_RS44990 or SEEE0819_RS32605

6. N-Acetylneuraminate lyase, EC 4.1.3.3
   N-acetylneuraminate → N-acetyl-D-mannosamine + Pyruvate  (cytosol)
   Genes: SEEE0819_RS32615

7. N-Acetyl-D-Mannosamine Kinase, EC 2.7.1.60
   N-acetyl-D-mannosamine + ATP → N-acetyl-D-mannosamine 6-phosphate(2-) + ADP + proton  (cytosol)
   Genes: SEEE0819_RS32600

8. UDP-N-acetyl-D-glucosamine 2-epimerase (Hydrolysis), EC 3.2.1.183, 5.1.3.14, 5.1.3.7
   Water + UDP-N-acetyl-alpha-D-glucosamine(2-) ⇌ N-acetyl-D-mannosamine + proton + UDP  (cytosol)
   Genes: SEEE0819_RS38040

9. CDPglucose 4,6-hydro-lyase, EC 4.2.1.45
   CDPglucose → CDP-4-dehydro-6-deoxy-D-glucose + Water  (cytosol)
   Genes: SEEE0819_RS28280

10. Hexokinase (D-Glucosamine:ATP), EC 2.7.1.1, 2.7.1.8
   ATP + D-Glucosamine → ADP + D-Glucosamine 6-phosphate + proton  (cytosol)

11. UDP-N-Acetylglucosamine Diphosphorylase, EC 2.7.7.23
   N-Acetyl-D-glucosamine 1-phosphate + proton + UTP → Diphosphate + UDP-N-acetyl-alpha-D-glucosamine(2-)  (cytosol)
   Genes: 887069.3.132_5_4.peg

12. UDP-N-acetylglucosamine 2-epimerase, EC 5.1.3.14
   UDP-N-acetyl-alpha-D-glucosamine(2-) ⇌ UDP-N-acetyl-D-mannosamine  (cytosol)
   Genes: SEEE0819_RS38040

13. UDP-N-acetyl-D-mannosamine oxidoreductase, EC 1.1.1.336
   Water + 2 Nicotinamide adenine dinucleotide + UDP-N-acetyl-D-mannosamine → 3 proton + 2 Nicotinamide adenine dinucleotide - reduced + UDP-N-acetyl-D-mannosaminouronate  (cytosol)
   Genes: SEEE0819_RS38045

14. UDP-N-Acetylglucosamine 4-Epimerase, EC 5.1.3.7
   UDP-N-acetyl-alpha-D-glucosamine(2-) ⇌ UDP-N-acetyl-D-galactosamine(2-)  (cytosol)
   Genes: SEEE0819_RS43690 or (SEEE0819_RS28290 or SEEE0819_RS43690)

15. UDP-N-acetylglucosamine acyltransferase, EC 2.3.1.129
   (R)-3-Hydroxytetradecanoyl-[acyl-carrier protein] + UDP-N-acetyl-alpha-D-glucosamine(2-) ⇌ acyl carrier protein + UDP-3-O-(3-hydroxytetradecanoyl)-N-acetylglucosamine  (cytosol)
   Genes: SEEE0819_RS33665

16. UDP-N-acetylglucosamine 1-carboxyvinyltransferase (EC 2.5.1.7)
   Phosphoenolpyruvate + UDP-N-acetyl-alpha-D-glucosamine(2-) ⇌ hydrogenphosphate + UDP-N-acetyl-3-O-(1-carboxyvinyl)-D-glucosamine  (cytosol)
   Genes: SEEE0819_RS32455

Genes: SEEE0819_RS32615, SEEE0819_RS37900, SEEE0819_RS44990, SEEE0819_RS32605, SEEE0819_RS32600, SEEE0819_RS28280, SEEE0819_RS37895, 887069.3.133.peg, 887069.3.62.peg, SEEE0819_RS38045, SEEE0819_RS38040, SEEE0819_RS43690, SEEE0819_RS28290, SEEE0819_RS33665, SEEE0819_RS32455, 887069.3.132_5_4.peg